Citrate cycle (TCA cycle) in Salmonella enterica subsp. enterica serovar Typhimurium str. T000240
Subsystem of Path2Models BMID000000141853, a genome-scale metabolic model of Salmonella enterica subsp. enterica serovar Typhimurium str. T000240. It holds 26 reactions and 63 genes.
The model assigns no subsystems; reactions are grouped by the KEGG pathway of their KEGG reaction, so a group may be only a fragment of its pathway. Arrows are two-way because the pipeline did not curate directions.

1. oxalosuccinate carboxy-lyase (2-oxoglutarate-forming), EC 1.1.1.41, 1.1.1.42, 4.1.1.-
   H(+) + oxalatosuccinate(3-) <-> CO(2) + 2-oxoglutarate  (intracellular)
   Genes: STMDT12_C12570 or MetaCyc_GH9O_2273_MONOMER

2. R00621, EC 1.2.4.2
   2 H(+) + 2-oxoglutarate + Thiamine diphosphate <-> CO(2) + 3-Carboxy-1-hydroxypropyl-ThPP  (intracellular)
   Genes: STMDT12_C07930 or STMDT12_C01550 or STMDT12_C07940

3. R03316, EC 1.2.4.2
   [Dihydrolipoyllysine-residue succinyltransferase] S-succinyldihydrolipoyllysine + Thiamine diphosphate <-> 3-Carboxy-1-hydroxypropyl-ThPP + Enzyme N6-(lipoyl)lysine  (intracellular)
   Genes: STMDT12_C07930 or STMDT12_C01550 or STMDT12_C07940

4. R03270, EC 1.2.4.1
   H(+) + [Dihydrolipoyllysine-residue acetyltransferase] S-acetyldihydrolipoyllysine + Thiamine diphosphate <-> 2-Hydroxyethyl-ThPP + Enzyme N6-(lipoyl)lysine  (intracellular)
   Genes: STMDT12_C01530 or STMDT12_C01540 or STMDT12_C01550

5. pyruvate:thiamin diphosphate acetaldehydetransferase (decarboxylating), EC 1.2.4.1, 2.2.1.6, 4.1.1.1
   H(+) + H(+) + pyruvate + Thiamine diphosphate <-> CO(2) + 2-Hydroxyethyl-ThPP  (intracellular)
   Genes: STMDT12_C01530 or STMDT12_C01160 or STMDT12_C01170 or STMDT12_C39540 or STMDT12_C39550 or STMDT12_C40550 or STMDT12_C40560 or STMDT12_C01540 or STMDT12_C01550 or MetaCyc_GH9O_188_MONOMER or MetaCyc_GH9O_2586_MONOMER

6. ATP:oxaloacetate carboxy-lyase (transphosphorylating;phosphoenolpyruvate-forming), EC 4.1.1.49
   CO(2) + ADP + phosphoenolpyruvate <-> ATP + oxaloacetate  (intracellular)
   Genes: STMDT12_C35550 or STMDT12_C42670 or MetaCyc_GH9O_4345_MONOMER or MetaCyc_GH9O_5094_MONOMER

7. acetyl-CoA:oxaloacetate C-acetyltransferase (thioester-hydrolysing), EC 2.3.3.1, 2.3.3.3, 4.1.3.7
   H2O + acetyl-CoA(4-) + oxaloacetate <-> H(+) + CoA + citrate  (intracellular)
   Genes: STMDT12_C07880 or STMDT12_C00600 or STMDT12_C00610 or STMDT12_C00620 or STMDT12_C06830 or STMDT12_C06840 or STMDT12_C06850 or STMDT12_C31730 or MetaCyc_GH9O_2799_MONOMER

8. citrate hydro-lyase (cis-aconitate-forming), EC 4.2.1.3, 4.2.1.4
   H2O + cis-aconitate(3-) <-> citrate  (intracellular)
   Genes: STMDT12_C01590 or STMDT12_C17340 or MetaCyc_GH9O_196_MONOMER or MetaCyc_GH9O_1536_MONOMER

9. acetyl-CoA:oxaloacetate C-acetyltransferase [(pro-S)-carboxymethyl-forming, ADP-phosphorylating], EC 2.3.3.8, 4.1.3.6
   CoA + citrate + ATP <-> acetyl-CoA(4-) + oxaloacetate + ADP + phosphate  (intracellular)
   Genes: STMDT12_C07880 or STMDT12_C00600 or STMDT12_C00610 or STMDT12_C00620 or STMDT12_C06830 or STMDT12_C06840 or STMDT12_C06850 or STMDT12_C31730

10. acetyl-CoA:enzyme N6-(dihydrolipoyl)lysine S-acetyltransferase, EC 2.3.1.12
   dihydrolipoylprotein + acetyl-CoA(4-) <-> CoA + [Dihydrolipoyllysine-residue acetyltransferase] S-acetyldihydrolipoyllysine  (intracellular)
   Genes: STMDT12_C01540 or STMDT12_C01530 or STMDT12_C01550

11. pyruvate:ferredoxin 2-oxidoreductase (CoA-acetylating), EC 1.2.7.-, 1.2.7.1
   H(+) + CO(2) + reduced ferredoxin + acetyl-CoA(4-) <-> CoA + oxidized ferredoxin + pyruvate  (intracellular)
   Genes: STMDT12_C01530 or STMDT12_C01540 or STMDT12_C01550 or STMDT12_C08980 or STMDT12_C09900 or STMDT12_C32990 or STMDT12_C42620 or STMDT12_C16700

12. 2-oxoglutarate:ferredoxin oxidoreductase (decarboxylating), EC 1.2.7.3
   2 H(+) + CO(2) + 2 reduced ferredoxin + succinyl-CoA(5-) <-> CoA + 2 oxidized ferredoxin + 2-oxoglutarate  (intracellular)
   Genes: STMDT12_C01550 or STMDT12_C07930 or STMDT12_C07940

13. Isocitrate:NAD+ oxidoreductase (decarboxylating), EC 1.1.1.286, 1.1.1.41
   NAD(+) + isocitrate(3-) <-> NADH(2-) + CO(2) + 2-oxoglutarate  (intracellular)
   Genes: STMDT12_C12570

14. GTP:oxaloacetate carboxy-lyase (adding GTP;phosphoenolpyruvate-forming), EC 4.1.1.32
   H(+) + oxaloacetate + GTP <-> CO(2) + GDP(2-) + phosphoenolpyruvate  (intracellular)
   Genes: STMDT12_C35550 or STMDT12_C42670 or MetaCyc_GH9O_4345_MONOMER or MetaCyc_GH9O_5094_MONOMER

15. ITP:oxaloacetate carboxy-lyase (adding ITP; phosphoenolpyruvate-forming), EC 4.1.1.32, 4.1.1.49
   H(+) + CO(2) + phosphoenolpyruvate + IDP <-> ITP(3-) + oxaloacetate  (intracellular)
   Genes: STMDT12_C35550 or STMDT12_C42670

16. Succinate:CoA ligase (IDP-forming), EC 6.2.1.4
   H(+) + phosphate + IDP + succinyl-CoA(5-) <-> CoA + succinate(2-) + ITP(3-)  (intracellular)
   Genes: STMDT12_C07950 or STMDT12_C07960

17. Succinate:CoA ligase (ADP-forming), EC 6.2.1.4, 6.2.1.5
   ADP + phosphate + succinyl-CoA(5-) <-> CoA + succinate(2-) + ATP  (intracellular)
   Genes: STMDT12_C07950 or STMDT12_C07960

18. Succinate:CoA ligase (GDP-forming), EC 6.2.1.4
   H(+) + CoA + succinate(2-) + GTP <-> GDP(2-) + phosphate + succinyl-CoA(5-)  (intracellular)
   Genes: STMDT12_C07950 or STMDT12_C07960

19. succinyl-CoA:enzyme N6-(dihydrolipoyl)lysine S-succinyltransferase, EC 2.3.1.61
   dihydrolipoylprotein + succinyl-CoA(5-) <-> CoA + [Dihydrolipoyllysine-residue succinyltransferase] S-succinyldihydrolipoyllysine  (intracellular)
   Genes: STMDT12_C07940 or STMDT12_C01550 or STMDT12_C07930

20. Succinate:ubiquinone oxidoreductase, EC 1.3.5.1
   succinate(2-) + Ubiquinone <-> Ubiquinol + fumarate(2-)  (intracellular)
   Genes: STMDT12_C07890 or STMDT12_C07900 or STMDT12_C07910 or STMDT12_C07920 or STMDT12_C44720 or STMDT12_C44730 or STMDT12_C44740 or STMDT12_C44750

21. (S)-malate hydro-lyase (fumarate-forming), EC 4.2.1.2
   H2O + fumarate(2-) <-> (S)-malate  (intracellular)
   Genes: STMDT12_C08140 or STMDT12_C08150 or STMDT12_C14810 or STMDT12_C14820 or MetaCyc_GH9O_1847_MONOMER or MetaCyc_GH9O_2758_MONOMER

22. (S)-malate:NAD+ oxidoreductase, EC 1.1.1.299, 1.1.1.37, 1.1.1.38
   H(+) + NADH(2-) + oxaloacetate <-> NAD(+) + (S)-malate  (intracellular)
   Genes: STMDT12_C34170

23. enzyme N6-(dihydrolipoyl)lysine:NAD+ oxidoreductase, EC 1.8.1.4
   H(+) + NADH(2-) + Enzyme N6-(lipoyl)lysine <-> dihydrolipoylprotein + NAD(+)  (intracellular)
   Genes: STMDT12_C01550 or STMDT12_C07930 or STMDT12_C07940 or STMDT12_C01530 or STMDT12_C01540

24. Pyruvate:carbon-dioxide ligase (ADP-forming), EC 6.4.1.1
   pyruvate + ATP + bicarbonate <-> H(+) + oxaloacetate + ADP + phosphate  (intracellular)
   Genes: STMDT12_C00550 or STMDT12_C00560 or STMDT12_C00570 or STMDT12_C08190 or STMDT12_C08200 or STMDT12_C08210 or STMDT12_C34090 or STMDT12_C34100 or STMDT12_C34110

25. Isocitrate:NADP+ oxidoreductase, EC 1.1.1.42
   H(+) + oxalatosuccinate(3-) + NADPH <-> NADP(+) + isocitrate(3-)  (intracellular)
   Genes: STMDT12_C12570

26. isocitrate hydro-lyase (cis-aconitate-forming), EC 4.2.1.3
   H2O + cis-aconitate(3-) <-> isocitrate(3-)  (intracellular)
   Genes: STMDT12_C01590 or STMDT12_C17340

Genes: STMDT12_C01530, STMDT12_C01160, STMDT12_C01170, STMDT12_C39540, STMDT12_C39550, STMDT12_C40550, STMDT12_C40560, STMDT12_C01540, STMDT12_C01550, MetaCyc_GH9O_188_MONOMER, MetaCyc_GH9O_2586_MONOMER, STMDT12_C07930, STMDT12_C07940, STMDT12_C35550, STMDT12_C42670, MetaCyc_GH9O_4345_MONOMER, MetaCyc_GH9O_5094_MONOMER, STMDT12_C07950, STMDT12_C07960, STMDT12_C12570, MetaCyc_GH9O_2273_MONOMER, STMDT12_C08140, STMDT12_C08150, STMDT12_C14810, STMDT12_C14820, MetaCyc_GH9O_1847_MONOMER, MetaCyc_GH9O_2758_MONOMER, STMDT12_C01590, STMDT12_C17340, MetaCyc_GH9O_196_MONOMER, MetaCyc_GH9O_1536_MONOMER, STMDT12_C07880, STMDT12_C00600, STMDT12_C00610, STMDT12_C00620, STMDT12_C06830, STMDT12_C06840, STMDT12_C06850, STMDT12_C31730, MetaCyc_GH9O_2799_MONOMER, STMDT12_C34170, STMDT12_C08980, STMDT12_C09900, STMDT12_C32990, STMDT12_C42620, STMDT12_C16700, STMDT12_C00550, STMDT12_C00560, STMDT12_C00570, STMDT12_C08190, STMDT12_C08200, STMDT12_C08210, STMDT12_C34090, STMDT12_C34100, STMDT12_C34110, STMDT12_C07890, STMDT12_C07900, STMDT12_C07910, STMDT12_C07920, STMDT12_C44720, STMDT12_C44730, STMDT12_C44740, STMDT12_C44750